Thiamine metabolism in Lacticaseibacillus paracasei subsp. paracasei Lpp230
Subsystem of Lactobacillus paracasei subsp. paracasei Lpp230 (Tjmoutinho/Lactobacillus), a genome-scale metabolic model of Lacticaseibacillus paracasei subsp. paracasei Lpp230. It holds 7 reactions and 8 genes.
The model file names no subsystems; reactions are grouped by the subsystem or pathway that their identifiers have in BiGG, VMH, KEGG or MetaCyc, so a group may be only a fragment of its pathway.

reaction | equation | compartment | EC | gene rule | PMID
rxn00440_c: ATP:thiamine diphosphotransferase | ATP + Thiamin <=> AMP + TPP + H+ | cytosol | 2.7.6.2 | 1256219_._3_._peg_._826 | -
rxn00438_c: ATP:thiamin-phosphate phosphotransferase | ATP + H+ + Thiamine phosphate <=> ADP + TPP | cytosol | 2.7.4.16 | 1256219_._3_._peg_._1059 | -
rxn01537_c: Thiamin hydrolase | H2O + Thiamin => H+ + Toxopyrimidine + 4-Methyl-5--2-hydroxyethyl-thiazole | cytosol | 3.5.99.2 | 1256219_._3_._peg_._1488 or 1256219_._3_._peg_._2783 | -
rxn02484_c: ATP:4-amino-5-hydroxymethyl-2-methylpyrimidine 5-phosphotransferase | ATP + Toxopyrimidine <=> ADP + H+ + 4-Amino-5-phosphomethyl-2-methylpyrimidine | cytosol | 2.7.1.49 | 1256219_._3_._peg_._1484 or 1256219_._3_._peg_._2276 | -
rxn03108_c: ATP:4-amino-2-methyl-5-phosphomethylpyrimidine phosphotransferase | ATP + H+ + 4-Amino-5-phosphomethyl-2-methylpyrimidine <=> ADP + 4-Amino-2-methyl-5-diphosphomethylpyrimidine | cytosol | 2.7.4.7 | 1256219_._3_._peg_._1484 or 1256219_._3_._peg_._2276 | -
rxn02305_c: 2-methyl-4-amino-5-hydroxymethylpyrimidine-diphosphate:4-methyl-5-(2-phosphoethyl)-thiazole 2-methyl-4-aminopyridine-5-methenyltransferase | 4-Methyl-5--2-phosphoethyl-thiazole + 4-Amino-2-methyl-5-diphosphomethylpyrimidine <=> PPi + Thiamine phosphate | cytosol | 2.5.1.3 | 1256219_._3_._peg_._1485 | -
rxn03075_c: ATP:4-methyl-5-(2-hydroxyethyl)-thiazole 2-phosphotransferase | ATP + 4-Methyl-5--2-hydroxyethyl-thiazole <=> ADP + H+ + 4-Methyl-5--2-phosphoethyl-thiazole | cytosol | 2.7.1.50 | 1256219_._3_._peg_._1486 | -